Metabolic pathways - Roseovarius indicus (part 10 of 10)
KEGG pathway rid01100
Organism: Roseovarius indicus (Prokaryotes > Bacteria > Alphaproteobacteria > Roseovarius)
Genes are placed on KEGG's reference pathway by orthology. The organism may not use every step.

## Further reactions
  Nicotinamide-beta-riboside <=> Nicotinamide. Nicotinamide-beta-riboside + Orthophosphate <=> Nicotinamide + alpha-D-Ribose 1-phosphate (R02294, EC 2.4.2.1). Catalysed by purine-nucleoside phosphorylase: deoD.
  Nicotinamide-beta-riboside <=> Nicotinamide D-ribonucleotide. Nicotinamide D-ribonucleotide + H2O <=> Nicotinamide-beta-riboside + Orthophosphate (R02323, EC 3.1.3.5). Catalysed by 5'/3'-nucleotidase: surE; 5'-nucleotidase / UDP-sugar diphosphatase: yfkN_2.
  Nicotinamide D-ribonucleotide <=> NAD+. NAD+ + H2O <=> AMP + Nicotinamide D-ribonucleotide (R00103, EC 3.6.1.22, 3.6.1.9). Catalysed by NAD+ diphosphatase: nudC; nucleoside triphosphate diphosphatase: mazG.
  Nicotinamide D-ribonucleotide <=> NAD+. ATP + Nicotinamide D-ribonucleotide <=> Diphosphate + NAD+ (R00137, EC 2.7.7.18). Catalysed by nicotinate-nucleotide adenylyltransferase: nadD.
  Nicotinamide D-ribonucleotide <=> Nicotinate D-ribonucleotide. Nicotinamide D-ribonucleotide + H2O <=> Nicotinate D-ribonucleotide + Ammonia (R02322, EC 3.5.1.42). Catalysed by nicotinamide-nucleotide amidase: pncC (RIdsm_02940).
  2,4-Diketo-3-deoxy-L-fuconate <=> (S)-Lactate. 2,4-Diketo-3-deoxy-L-fuconate + H2O <=> (S)-Lactate + Pyruvate (R10691, EC 3.7.1.26). Catalysed by 2,4-didehydro-3-deoxy-L-rhamnonate hydrolase: RIdsm_01822.
  Deoxycytidine <=> Deoxyuridine. Deoxycytidine + H2O <=> Deoxyuridine + Ammonia (R02485, EC 3.5.4.5). Catalysed by cytidine deaminase: cdd.
  Deoxyuridine <=> dUMP. ATP + Deoxyuridine <=> ADP + dUMP (R02099, EC 2.7.1.21). Catalysed by thymidine kinase: tdk.
  Deoxyuridine <=> dUMP. dUMP + H2O <=> Deoxyuridine + Orthophosphate (R02102, EC 3.1.3.5, 3.1.3.89). Catalysed by 5'/3'-nucleotidase: surE; 5'-nucleotidase: RIdsm_05269; 5'-nucleotidase / UDP-sugar diphosphatase: yfkN_2.
  Deoxyuridine <=> Uracil. Deoxyuridine + Orthophosphate <=> Uracil + 2-Deoxy-D-ribose 1-phosphate (R02484, EC 2.4.2.4, 2.4.2.1). Catalysed by thymidine phosphorylase: deoA; purine-nucleoside phosphorylase: deoD.
  (R)-Lactaldehyde <=> Methylglyoxal. (R)-Lactaldehyde + NAD+ <=> Methylglyoxal + NADH + H+ (R02527, EC 1.1.1.79). Catalysed by glyoxylate/hydroxypyruvate reductase: ghrA.
  (R)-S-Lactoylglutathione <=> Methylglyoxal. (R)-S-Lactoylglutathione <=> Glutathione + Methylglyoxal (R02530, EC 4.4.1.5). Catalysed by lactoylglutathione lyase: gloA_1 (RIdsm_03349), gloA_2 (RIdsm_05049).
  beta-D-Fructose 6-phosphate <=> alpha-D-Glucose 6-phosphate. alpha-D-Glucose 6-phosphate <=> beta-D-Fructose 6-phosphate (R02740, EC 5.3.1.9). Catalysed by glucose-6-phosphate isomerase: pgi.
  2-Deoxy-D-ribose 1-phosphate <=> 2-Deoxy-D-ribose 5-phosphate (R02749, EC 5.4.2.7). Catalysed by phosphopentomutase: deoB.
  2-Deoxy-D-ribose 5-phosphate <=> D-Glyceraldehyde 3-phosphate. 2-Deoxy-D-ribose 5-phosphate <=> D-Glyceraldehyde 3-phosphate + Acetaldehyde (R01066, EC 4.1.2.4). Catalysed by deoxyribose-phosphate aldolase: deoC (RIdsm_00389).
  2-Deoxy-D-ribose 5-phosphate <=> Deoxyribose. 2-Deoxy-D-ribose 5-phosphate + ADP <=> Deoxyribose + ATP (R02750, EC 2.7.1.15). Catalysed by ribokinase: rbsK.
  3-Oxoacyl-[acyl-carrier protein] <=> (3R)-3-Hydroxyacyl-[acyl-carrier protein]. (3R)-3-Hydroxyacyl-[acyl-carrier protein] + NADP+ <=> 3-Oxoacyl-[acyl-carrier protein] + NADPH + H+ (R02767, EC 1.1.1.100). Catalysed by 3-oxoacyl-[acyl-carrier protein] reductase: tsaC1_1, fabG1, fabG_5, fabG_7, fabG_8, fabG_9, ywfH_2, fabG_16, fabG_18, fabG_19, fabG_20.
  (3R)-3-Hydroxyacyl-[acyl-carrier protein] <=> trans-2,3-Dehydroacyl-[acyl-carrier protein]. (3R)-3-Hydroxyacyl-[acyl-carrier protein] <=> trans-2,3-Dehydroacyl-[acyl-carrier protein] + H2O (R10208, EC 4.2.1.59). Catalysed by 3-hydroxyacyl-[acyl-carrier protein] dehydratase / trans-2-decenoyl-[acyl-carrier protein] isomerase: fabA; 3-hydroxyacyl-[acyl-carrier-protein] dehydratase: fabZ.
  UDP-N-acetylmuramoyl-L-alanine <=> UDP-N-acetylmuramoyl-L-alanyl-D-glutamate. ATP + UDP-N-acetylmuramoyl-L-alanine + D-Glutamate <=> ADP + Orthophosphate + UDP-N-acetylmuramoyl-L-alanyl-D-glutamate (R02783, EC 6.3.2.9). Catalysed by UDP-N-acetylmuramoylalanine--D-glutamate ligase: murD (RIdsm_03268).
  UDP-N-acetylmuramoyl-L-alanyl-gamma-D-glutamyl-L-lysine <=> UDPMurNAc(oyl-L-Ala-D-gamma-Glu-L-Lys-D-Ala-D-Ala). ATP + UDP-N-acetylmuramoyl-L-alanyl-gamma-D-glutamyl-L-lysine + D-Alanyl-D-alanine <=> ADP + Orthophosphate + UDPMurNAc(oyl-L-Ala-D-gamma-Glu-L-Lys-D-Ala-D-Ala) (R04573, EC 6.3.2.10). Catalysed by UDP-N-acetylmuramoyl-tripeptide--D-alanyl-D-alanine ligase: murF.
  UDPMurNAc(oyl-L-Ala-D-gamma-Glu-L-Lys-D-Ala-D-Ala) <=> MurAc(oyl-L-Ala-D-gamma-Glu-L-Lys-D-Ala-D-Ala)-diphospho-undecaprenol. UDPMurNAc(oyl-L-Ala-D-gamma-Glu-L-Lys-D-Ala-D-Ala) + di-trans,poly-cis-Undecaprenyl phosphate <=> UMP + MurAc(oyl-L-Ala-D-gamma-Glu-L-Lys-D-Ala-D-Ala)-diphospho-undecaprenol (R05629, EC 2.7.8.13). Catalysed by phospho-N-acetylmuramoyl-pentapeptide-transferase: mraY.
  MurAc(oyl-L-Ala-D-gamma-Glu-L-Lys-D-Ala-D-Ala)-diphospho-undecaprenol <=> Undecaprenyl-diphospho-N-acetylmuramoyl-(N-acetylglucosamine)-L-alanyl-gamma-D-glutamyl-L-lysyl-D-alanyl-D-alanine. MurAc(oyl-L-Ala-D-gamma-Glu-L-Lys-D-Ala-D-Ala)-diphospho-undecaprenol + UDP-N-acetyl-alpha-D-glucosamine <=> Undecaprenyl-diphospho-N-acetylmuramoyl-(N-acetylglucosamine)-L-alanyl-gamma-D-glutamyl-L-lysyl-D-alanyl-D-alanine + UDP (R05662, EC 2.4.1.227). Catalysed by UDP-N-acetylglucosamine--N-acetylmuramyl-(pentapeptide) pyrophosphoryl-undecaprenol N-acetylglucosamine transferase: murG.
  XTP <=> Xanthosine 5'-phosphate. XTP + H2O <=> Xanthosine 5'-phosphate + Diphosphate (R02720, EC 3.6.1.66). Catalysed by XTP/dITP diphosphohydrolase: RIdsm_05230.
  5-Hydroxyindoleacetaldehyde <=> Serotonin. Serotonin + H2O + Oxygen <=> 5-Hydroxyindoleacetaldehyde + Ammonia + Hydrogen peroxide (R02908, EC 1.4.3.4). Catalysed by monoamine oxidase: RIdsm_00324.
  Pantetheine <=> Pantetheine 4'-phosphate. ATP + Pantetheine <=> ADP + Pantetheine 4'-phosphate (R02971, EC 2.7.1.33). Catalysed by type III pantothenate kinase: coaX.
  Reduced coenzyme F420 <=> Coenzyme F420. Coenzyme F420 + Hydrogen <=> Reduced coenzyme F420 (R03025, EC 1.12.98.1). Catalysed by coenzyme F420 hydrogenase subunit beta: RIdsm_02181.
  Vinylacetyl-CoA <=> Crotonoyl-CoA (R03031, EC 5.3.3.3). Catalysed by 4-hydroxybutyryl-CoA dehydratase / vinylacetyl-CoA-Delta-isomerase: abfD.
  UDP-N-acetylmuramoyl-L-alanine <=> UDP-N-acetylmuramate. ATP + UDP-N-acetylmuramate + L-Alanine <=> ADP + Orthophosphate + UDP-N-acetylmuramoyl-L-alanine (R03193, EC 6.3.2.8). Catalysed by UDP-N-acetylmuramate--alanine ligase: murC (RIdsm_03262).
  O-Acetyl-L-homoserine <=> L-Cystathionine. O-Acetyl-L-homoserine + L-Cysteine <=> L-Cystathionine + Acetate (R03217, EC 2.5.1.48). Catalysed by cystathionine gamma-synthase: metB.
  4-Trimethylammoniobutanal <=> 4-Trimethylammoniobutanoate. 4-Trimethylammoniobutanal + NAD+ + H2O <=> 4-Trimethylammoniobutanoate + NADH + H+ (R03283, EC 1.2.1.3). Catalysed by aldehyde dehydrogenase (NAD+): aldA_1, ald_1, puuC_3, aldA_3, ald_3.
  4-Trimethylammoniobutanoate <=> Carnitine. 4-Trimethylammoniobutanoate + 2-Oxoglutarate + Oxygen <=> Carnitine + Succinate + CO2 (R02397, EC 1.14.11.1). Catalysed by gamma-butyrobetaine dioxygenase: RIdsm_02193.
  2-Carboxy-2,5-dihydro-5-oxofuran-2-acetate <=> 3-Carboxy-cis,cis-muconate (R03307, EC 5.5.1.2). Catalysed by 3-carboxy-cis,cis-muconate cycloisomerase: pcaB (RIdsm_02186).
  3-Carboxy-cis,cis-muconate <=> 3,4-Dihydroxybenzoate. 3,4-Dihydroxybenzoate + Oxygen <=> 3-Carboxy-cis,cis-muconate (R01631, EC 1.13.11.3). Catalysed by protocatechuate 3,4-dioxygenase, alpha subunit: pcaG_1 (RIdsm_00897), pcaG_2 (RIdsm_04385); protocatechuate 3,4-dioxygenase, beta subunit: pcaH_1 (RIdsm_00896), pcaH_2 (RIdsm_04386), pcaH_3 (RIdsm_04939).
  2-Carboxy-2,5-dihydro-5-oxofuran-2-acetate <=> 2-Oxo-2,3-dihydrofuran-5-acetate. 2-Carboxy-2,5-dihydro-5-oxofuran-2-acetate <=> 2-Oxo-2,3-dihydrofuran-5-acetate + CO2 (R03470, EC 4.1.1.44). Catalysed by 4-carboxymuconolactone decarboxylase: RIdsm_00895, RIdsm_01145, RIdsm_01291, RIdsm_01326, RIdsm_01336, RIdsm_01527, RIdsm_02184, RIdsm_02368, RIdsm_04387.
  2',3'-Cyclic AMP <=> 3'-AMP. 2',3'-Cyclic AMP + H2O <=> 3'-AMP (R03537, EC 3.1.4.16). Catalysed by 2',3'-cyclic-nucleotide 2'-phosphodiesterase / 3'-nucleotidase: yfkN_1 (RIdsm_00147); 2',3'-cyclic-nucleotide 2'-phosphodiesterase: RIdsm_03435.
  3'-AMP <=> Adenosine. 3'-AMP + H2O <=> Adenosine + Orthophosphate (R01562, EC 3.1.3.6). Catalysed by 2',3'-cyclic-nucleotide 2'-phosphodiesterase / 3'-nucleotidase: yfkN_1; 5'/3'-nucleotidase: surE.
  2',3'-Cyclic UMP <=> 3'-UMP. 2',3'-Cyclic UMP + H2O <=> 3'-UMP (R03538, EC 3.1.4.16). Catalysed by 2',3'-cyclic-nucleotide 2'-phosphodiesterase / 3'-nucleotidase: yfkN_1; 2',3'-cyclic-nucleotide 2'-phosphodiesterase: RIdsm_03435.
  3'-UMP <=> Uridine. 3'-UMP + H2O <=> Uridine + Orthophosphate (R01877, EC 3.1.3.6). Catalysed by 2',3'-cyclic-nucleotide 2'-phosphodiesterase / 3'-nucleotidase: yfkN_1; 5'/3'-nucleotidase: surE.
  Carbamate <=> Carbamoyl phosphate. ATP + Carbamate <=> ADP + Carbamoyl phosphate (R01395, EC 2.7.2.2, 6.3.5.5). Catalysed by carbamate kinase: arcC1; carbamoyl-phosphate synthase large subunit: carB; carbamoyl-phosphate synthase small subunit: carA.
  D-Allose 6-phosphate <=> D-Allulose 6-phosphate (R09030, EC 5.3.1.6). Catalysed by ribose 5-phosphate isomerase B: rpiB.
  L-Selenocysteine <=> L-Alanine + Hydrogen selenide. L-Selenocysteine + Reduced acceptor <=> Hydrogen selenide + L-Alanine + Acceptor (R03599, EC 4.4.1.16). Catalysed by cysteine desulfurase / selenocysteine lyase: sufS_2 (RIdsm_02990).
  Aminoacetone <=> Methylglyoxal. Aminoacetone + H2O + Oxygen <=> Methylglyoxal + Ammonia + Hydrogen peroxide (R02529, EC 1.4.3.4). Catalysed by monoamine oxidase: RIdsm_00324.
  Phylloquinone <=> Phylloquinol. Phylloquinone + NADH + H+ <=> Phylloquinol + NAD+ (R03816, EC 1.6.5.2). Catalysed by NAD(P)H dehydrogenase (quinone): kefF; NAD(P)H dehydrogenase (quinone): RIdsm_00283, wrbA; NAD(P)H dehydrogenase (quinone): qorB.
  Glutaminyl-tRNA <=> L-Glutamyl-tRNA(Gln). Glutaminyl-tRNA + L-Glutamate + Orthophosphate + ADP <=> L-Glutamyl-tRNA(Gln) + L-Glutamine + ATP + H2O (R03905, EC 6.3.5.7). Catalysed by aspartyl-tRNA(Asn)/glutamyl-tRNA(Gln) amidotransferase subunit A: gatA_3 (RIdsm_01700), gatA_6 (RIdsm_04576); aspartyl-tRNA(Asn)/glutamyl-tRNA(Gln) amidotransferase subunit B: gatB (RIdsm_02101); aspartyl-tRNA(Asn)/glutamyl-tRNA(Gln) amidotransferase subunit C: gatC (RIdsm_01701).
  2',3'-Cyclic CMP <=> 3'-CMP. 2',3'-Cyclic CMP + H2O <=> 3'-CMP (R03929, EC 3.1.4.16). Catalysed by 2',3'-cyclic-nucleotide 2'-phosphodiesterase / 3'-nucleotidase: yfkN_1; 2',3'-cyclic-nucleotide 2'-phosphodiesterase: RIdsm_03435.
  3'-CMP <=> Cytidine. 3'-CMP + H2O <=> Cytidine + Orthophosphate (R02370, EC 3.1.3.6). Catalysed by 2',3'-cyclic-nucleotide 2'-phosphodiesterase / 3'-nucleotidase: yfkN_1; 5'/3'-nucleotidase: surE.
  2-Hydroxyglutarate <=> 2-Hydroxyglutaryl-CoA. Acetyl-CoA + 2-Hydroxyglutarate <=> Acetate + 2-Hydroxyglutaryl-CoA (R04000, EC 2.8.3.12). Catalysed by glutaconate CoA-transferase, subunit A: catI (RIdsm_05518); glutaconate CoA-transferase, subunit B: gctB (RIdsm_05517).
  3-Hydroxyisovaleryl-CoA <=> 3-Methylcrotonyl-CoA. 3-Hydroxyisovaleryl-CoA <=> 3-Methylcrotonyl-CoA + H2O (R04137, EC 4.2.1.17). Catalysed by enoyl-CoA hydratase: echA8_8; 3-hydroxyacyl-CoA dehydrogenase / enoyl-CoA hydratase / 3-hydroxybutyryl-CoA epimerase: fadB_3, fadJ_1, fadJ_3; 3-hydroxyacyl-CoA dehydrogenase / enoyl-CoA hydratase / 3-hydroxybutyryl-CoA epimerase / enoyl-CoA isomerase: fadB_4.
  (2S,3S)-3-Hydroxy-2-methylbutanoyl-CoA <=> 2-Methylacetoacetyl-CoA. (2S,3S)-3-Hydroxy-2-methylbutanoyl-CoA + NAD+ <=> 2-Methylacetoacetyl-CoA + NADH + H+ (R04203, EC 1.1.1.35). Catalysed by 3-hydroxyacyl-CoA dehydrogenase / enoyl-CoA hydratase / 3-hydroxybutyryl-CoA epimerase: fadB_3, fadJ_1, fadJ_3; 3-hydroxyacyl-CoA dehydrogenase / enoyl-CoA hydratase / 3-hydroxybutyryl-CoA epimerase / enoyl-CoA isomerase: fadB_4.
  (2S,3S)-3-Hydroxy-2-methylbutanoyl-CoA <=> 2-Methylbut-2-enoyl-CoA. (2S,3S)-3-Hydroxy-2-methylbutanoyl-CoA <=> 2-Methylbut-2-enoyl-CoA + H2O (R04204, EC 4.2.1.17). Catalysed by enoyl-CoA hydratase: echA8_8; 3-hydroxyacyl-CoA dehydrogenase / enoyl-CoA hydratase / 3-hydroxybutyryl-CoA epimerase: fadB_3, fadJ_1, fadJ_3; 3-hydroxyacyl-CoA dehydrogenase / enoyl-CoA hydratase / 3-hydroxybutyryl-CoA epimerase / enoyl-CoA isomerase: fadB_4.
  2-Methylbut-2-enoyl-CoA <=> (S)-2-Methylbutanoyl-CoA. (S)-2-Methylbutanoyl-CoA + Acceptor <=> 2-Methylbut-2-enoyl-CoA + Reduced acceptor (R03172, EC 1.3.8.7). Catalysed by acyl-CoA dehydrogenase: mmgC_2, mmgC_4, acd_1, mmgC_7, mmgC_8, RIdsm_01225, mmgC_11, RIdsm_01334, acdA_6, acdA_9, mmgC_16, mmgC_17, RIdsm_05477, mmgC_19, RIdsm_05507, acd_3, mmgC_26, RIdsm_05569, RIdsm_05601.
  3-(3-Hydroxyphenyl)propanoic acid <=> 3-(2,3-Dihydroxyphenyl)propanoate. 3-(3-Hydroxyphenyl)propanoic acid + Oxygen + NADH + H+ <=> 3-(2,3-Dihydroxyphenyl)propanoate + H2O + NAD+ (R06786, EC 1.14.13.127). Catalysed by 3-(3-hydroxy-phenyl)propionate hydroxylase: mhpA.
  Phenylpropanoate <=> cis-3-(Carboxy-ethyl)-3,5-cyclo-hexadiene-1,2-diol. Phenylpropanoate + Oxygen + NADH + H+ <=> cis-3-(Carboxy-ethyl)-3,5-cyclo-hexadiene-1,2-diol + NAD+ (R06782, EC 1.14.12.19). Catalysed by 3-phenylpropionate/trans-cinnamate dioxygenase ferredoxin reductase component: fdr.
  5-Hydroxyindoleacetaldehyde <=> 5-Hydroxyindoleacetate. 5-Hydroxyindoleacetaldehyde + NAD+ + H2O <=> 5-Hydroxyindoleacetate + H+ + NADH (R04903, EC 1.2.1.3). Catalysed by aldehyde dehydrogenase (NAD+): aldA_1, ald_1, puuC_3, aldA_3, ald_3.
  5-Hydroxykynurenamine <=> 4,6-Dihydroxyquinoline. 5-Hydroxykynurenamine + H2O + Oxygen <=> 4,6-Dihydroxyquinoline + Ammonia + Hydrogen peroxide + H2O (R04908, EC 1.4.3.4). Catalysed by monoamine oxidase: RIdsm_00324.
  5-Hydroxykynurenamine <=> 5-Hydroxykynurenine. 5-Hydroxykynurenamine + CO2 <=> 5-Hydroxykynurenine (R04909, EC 4.1.1.28). Catalysed by aromatic-L-amino-acid/L-tryptophan decarboxylase: ddc.
  L-Selenocysteine <=> L-Selenocystathionine. O-Phosphorylhomoserine + L-Selenocysteine <=> L-Selenocystathionine + Orthophosphate (R04944, EC 2.5.1.48). Catalysed by cystathionine gamma-synthase: metB.
  L-Selenocystathionine <=> Selenohomocysteine. L-Selenocystathionine + H2O <=> Selenohomocysteine + Ammonia + Pyruvate (R04941, EC 4.4.1.13). Catalysed by cysteine-S-conjugate beta-lyase: patB.
  Selenohomocysteine <=> L-Selenomethionine. Selenohomocysteine + 5-Methyltetrahydropteroyltri-L-glutamate <=> L-Selenomethionine + Tetrahydropteroyltri-L-glutamate (R09365, EC 2.1.1.13). Catalysed by 5-methyltetrahydrofolate--homocysteine methyltransferase: metH_1, metH_2, yitJ_2, acsE.
  L-Selenomethionine <=> Selenomethionyl-tRNA(Met). ATP + L-Selenomethionine + tRNA(Met) <=> AMP + Diphosphate + Selenomethionyl-tRNA(Met) (R04773, EC 6.1.1.10). Catalysed by methionyl-tRNA synthetase: metG_1 (RIdsm_03543).
  L-Selenocysteine <=> L-Selenocystathionine. O-Succinyl-L-homoserine + L-Selenocysteine <=> L-Selenocystathionine + Succinate (R04946, EC 2.5.1.48). Catalysed by cystathionine gamma-synthase: metB.
  2',3'-Cyclic GMP <=> Guanosine 3'-phosphate. 2',3'-Cyclic GMP + H2O <=> Guanosine 3'-phosphate (R05135, EC 3.1.4.16). Catalysed by 2',3'-cyclic-nucleotide 2'-phosphodiesterase / 3'-nucleotidase: yfkN_1; 2',3'-cyclic-nucleotide 2'-phosphodiesterase: RIdsm_03435.
  Guanosine 3'-phosphate <=> Guanosine. Guanosine 3'-phosphate + H2O <=> Guanosine + Orthophosphate (R02148, EC 3.1.3.6). Catalysed by 2',3'-cyclic-nucleotide 2'-phosphodiesterase / 3'-nucleotidase: yfkN_1; 5'/3'-nucleotidase: surE.
  trans-3-Chloroacrylic acid <=> trans-3-Chloroallyl aldehyde. trans-3-Chloroallyl aldehyde + H2O <=> trans-3-Chloroacrylic acid + 2 H+ (R05237, EC 1.2.1.3). Catalysed by aldehyde dehydrogenase (NAD+): aldA_1, ald_1, puuC_3, aldA_3, ald_3.
  trans-3-Chloroallyl aldehyde <=> trans-3-Chloro-2-propene-1-ol. trans-3-Chloro-2-propene-1-ol + NAD+ <=> trans-3-Chloroallyl aldehyde + NADH + H+ (R05233, EC 1.1.1.1). Catalysed by S-(hydroxymethyl)glutathione dehydrogenase / alcohol dehydrogenase: flhA_2; alcohol dehydrogenase, propanol-preferring: adhT_2.
  cis-3-Chloroacrylic acid <=> cis-3-Chloroallyl aldehyde. cis-3-Chloroallyl aldehyde + H2O <=> cis-3-Chloroacrylic acid + 2 H+ (R05238, EC 1.2.1.3). Catalysed by aldehyde dehydrogenase (NAD+): aldA_1, ald_1, puuC_3, aldA_3, ald_3.
  cis-3-Chloroallyl aldehyde <=> cis-3-Chloro-2-propene-1-ol. cis-3-Chloro-2-propene-1-ol + NAD+ <=> cis-3-Chloroallyl aldehyde + NADH + H+ (R05234, EC 1.1.1.1). Catalysed by S-(hydroxymethyl)glutathione dehydrogenase / alcohol dehydrogenase: flhA_2; alcohol dehydrogenase, propanol-preferring: adhT_2.
  Chloroacetic acid <=> Chloroacetaldehyde. Chloroacetaldehyde + NAD+ + H2O <=> Chloroacetic acid + NADH + H+ (R05286, EC 1.2.1.3). Catalysed by aldehyde dehydrogenase (NAD+): aldA_1, ald_1, puuC_3, aldA_3, ald_3.
  Chloroacetic acid <=> Glycolate. Chloroacetic acid + H2O <=> Glycolate + Hydrochloric acid (R05287, EC 3.8.1.2, 3.8.1.3). Catalysed by 2-haloacid dehalogenase: RIdsm_01669, RIdsm_04369, yihX (RIdsm_04690); haloacetate dehalogenase: RIdsm_00967, dehH1 (RIdsm_03190).
  4-Chlorocatechol <=> 5-Chloro-2-hydroxymuconic semialdehyde. 4-Chlorocatechol + Oxygen <=> 5-Chloro-2-hydroxymuconic semialdehyde (R05406, EC 1.13.11.2). Catalysed by catechol 2,3-dioxygenase: catE.
  Biuret <=> Urea-1-carboxylate. Biuret + H2O <=> Urea-1-carboxylate + Ammonia (R05563, EC 3.5.1.84). Catalysed by biuret amidohydrolase: RIdsm_03974.
  Cobalt-precorrin 3 <=> Cobalt-precorrin 4. Cobalt-precorrin 3 + S-Adenosyl-L-methionine <=> Cobalt-precorrin 4 + S-Adenosyl-L-homocysteine (R05809, EC 2.1.1.131). Catalysed by cobalt-precorrin 5A hydrolase / cobalt-factor III methyltransferase / precorrin-3B C17-methyltransferase: cobJ.
  L-Allothreonine <=> Glycine. L-Allothreonine <=> Glycine + Acetaldehyde (R06171, EC 4.1.2.48). Catalysed by threonine aldolase: ltaE.
  4'-Hydroxyacetophenone <=> 4-Hydroxyphenyl acetate. 4'-Hydroxyacetophenone + NADPH + H+ + Oxygen <=> 4-Hydroxyphenyl acetate + NADP+ + H2O (R06892, EC 1.14.13.84). Catalysed by 4-hydroxyacetophenone monooxygenase: hapE_3 (RIdsm_01107).
  Chlorophyll b <=> Chlorophyllide b. Chlorophyllide b + Phytyl diphosphate <=> Chlorophyll b + Diphosphate (R09067, EC 2.5.1.62). Catalysed by chlorophyll/bacteriochlorophyll a synthase: RIdsm_01783.
  FADH2 <=> FAD. FADH2 + NAD+ <=> FAD + NADH + H+ (R09748, EC 1.5.1.36). Catalysed by flavin-dependent trigonelline monooxygenase, reductase component: hsaB_1, ntaB_2.
  Biotin sulfoxide <=> Biotin. Biotin sulfoxide + NADPH + H+ <=> Biotin + NADP+ + H2O (R10127, EC 1.-.-.-). Catalysed by biotin/methionine sulfoxide reductase: dmsA (RIdsm_03618).
  Furfural <=> 2-Furoate. Furfural + H2O + Oxygen <=> 2-Furoate + Hydrogen peroxide (R10212). Catalysed by 5-(hydroxymethyl)furfural/furfural oxidase: betA_4 (RIdsm_02758).
  2-Furoyl-CoA <=> S-(5-Hydroxy-2-furoyl)-CoA. 2-Furoyl-CoA + Acceptor + H2O <=> S-(5-Hydroxy-2-furoyl)-CoA + Reduced acceptor (R02987, EC 1.3.99.8). Catalysed by 2-furoyl-CoA dehydrogenase large subunit: cdhA (RIdsm_04272); 2-furoyl-CoA dehydrogenase FAD binding subunit: cdhB (RIdsm_04273); 2-furoyl-CoA dehydrogenase 2Fe-2S iron sulfur subunit: cdhC_3 (RIdsm_04274).
  2-Dehydro-3-deoxy-L-fuconate <=> 2,4-Diketo-3-deoxy-L-fuconate. 2-Dehydro-3-deoxy-L-fuconate + NAD+ <=> 2,4-Diketo-3-deoxy-L-fuconate + NADH + H+ (R10690, EC 1.1.1.434). Catalysed by 2-dehydro-3-deoxy-L-fuconate 4-dehydrogenase: RIdsm_01830.
  (S)-2-Aminobutanoate <=> 2-Oxobutanoate. (S)-2-Aminobutanoate + 2-Oxoglutarate <=> 2-Oxobutanoate + L-Glutamate (R10991, EC 2.6.1.42). Catalysed by branched-chain amino acid aminotransferase: ilvE_1, ilvE_3, ilvE_4, ilvE_5.
  (S)-2-Aminobutanoate <=> 2-Oxobutanoate. L-Alanine + 2-Oxobutanoate <=> Pyruvate + (S)-2-Aminobutanoate (R10992, EC 2.6.1.44). Catalysed by alanine-glyoxylate transaminase / (R)-3-amino-2-methylpropionate-pyruvate transaminase: dgdA.
  (S)-2-Aminobutanoate <=> gamma-L-Glutamyl-L-2-aminobutyrate. ATP + L-Glutamate + (S)-2-Aminobutanoate <=> ADP + Orthophosphate + gamma-L-Glutamyl-L-2-aminobutyrate (R10993, EC 6.3.2.2). Catalysed by glutamate---cysteine ligase: gshA.
  gamma-L-Glutamyl-L-2-aminobutyrate <=> Ophthalmate. ATP + gamma-L-Glutamyl-L-2-aminobutyrate + Glycine <=> ADP + Orthophosphate + Ophthalmate (R10994, EC 6.3.2.3). Catalysed by glutathione synthase: gshB.
  H. pylori KDO2-lipid IVA <=> Stearoyl-KDO2-lipid IVA. Octadecanoyl-[acyl-carrier protein] + H. pylori KDO2-lipid IVA <=> Stearoyl-KDO2-lipid IVA + Acyl-carrier protein (R12193, EC 2.3.1.-). Catalysed by Kdo2-lipid IVA lauroyltransferase/acyltransferase: htrB, RIdsm_02471.
  Acyl-[acyl-carrier protein] <=> Acyl phosphate. Acyl-[acyl-carrier protein] + Orthophosphate <=> Acyl phosphate + Acyl-carrier protein (R12240, EC 2.3.1.274). Catalysed by phosphate acyltransferase: plsX (RIdsm_03022).
  (2R)-2-Hydroxy-4-(methylsulfanyl)butanoate <=> (2R)-4-(Dimethylsulfaniumyl)-2-hydroxybutanoate. S-Adenosyl-L-methionine + (2R)-2-Hydroxy-4-(methylsulfanyl)butanoate <=> S-Adenosyl-L-homocysteine + (2R)-4-(Dimethylsulfaniumyl)-2-hydroxybutanoate (R12666, EC 2.1.1.373). Catalysed by 2-hydroxy-4-(methylsulfanyl)butanoate S-methyltransferase: crtF_2 (RIdsm_02262).
  Acyl-[acyl-carrier protein] + Malonyl-[acyl-carrier protein] <=> 3-Oxoacyl-[acyl-carrier protein] + CO2 + Acyl-carrier protein (R02768, EC 2.3.1.179, 2.3.1.41). Catalysed by 3-oxoacyl-[acyl-carrier-protein] synthase I: fabB; 3-oxoacyl-[acyl-carrier-protein] synthase II: fabF_1.
  Magnesium protoporphyrin monomethyl ester + S-Adenosyl-L-methionine + H2O <=> 13(1)-Hydroxy-magnesium-protoporphyrin IX 13-monomethyl ester + 5'-Deoxyadenosine + L-Methionine (R06268, EC 1.21.98.3). Catalysed by anaerobic magnesium-protoporphyrin IX monomethyl ester cyclase: RIdsm_01787.
  13(1)-Hydroxy-magnesium-protoporphyrin IX 13-monomethyl ester + S-Adenosyl-L-methionine <=> 13(1)-Oxo-magnesium-protoporphyrin IX 13-monomethyl ester + 5'-Deoxyadenosine + L-Methionine (R06269, EC 1.21.98.3). Catalysed by anaerobic magnesium-protoporphyrin IX monomethyl ester cyclase: RIdsm_01787.
  13(1)-Oxo-magnesium-protoporphyrin IX 13-monomethyl ester + S-Adenosyl-L-methionine <=> Divinylprotochlorophyllide + 5'-Deoxyadenosine + L-Methionine (R06270, EC 1.21.98.3). Catalysed by anaerobic magnesium-protoporphyrin IX monomethyl ester cyclase: RIdsm_01787.

## Other genes on the map
  RIdsm_00162: hypothetical protein [K00404; EC 7.1.1.9]
  RIdsm_00163: cbb3-type cytochrome c oxidase subunit II [K00405]
  ccoP (RIdsm_00165): Cytochrome c oxidase subunit III [K00406]
  RIdsm_00164: Cbb3-type cytochrome oxidase, subunit 3 [K00407]
  petA_1 (RIdsm_00086): Ubiquinol-cytochrome c reductase iron-sulfur subunit [K00411; EC 7.1.1.8]
  petA_2 (RIdsm_05671): Ubiquinol-cytochrome c reductase iron-sulfur subunit [K00411; EC 7.1.1.8]
  petB (RIdsm_00087): Cytochrome b [K00412]
  petC (RIdsm_00088): Cytochrome c1 precursor [K00413]
  atpB (RIdsm_04803): F-ATPase subunit 6 [K02108]
  atpF (RIdsm_04800): F-type ATPase subunit b [K02109]
  atpG_2 (RIdsm_04801): F-type ATPase subunit b' [K02109]
  atpE (RIdsm_04802): Lipid-binding protein [K02110]
  atpA (RIdsm_04205): ATP synthase subunit alpha [K02111; EC 7.1.2.2, 7.2.2.1]
  atpD (RIdsm_04203): ATP synthase subunit beta [K02112; EC 7.1.2.2, 7.2.2.1]
  atpH (RIdsm_04206): F-type ATPase subunit delta [K02113]
  atpC (RIdsm_04202): F-ATPase epsilon subunit [K02114]
  atpG_1 (RIdsm_04204): F-ATPase gamma subunit [K02115]
  ctaG (RIdsm_03982): Cytochrome c oxidase assembly protein CtaG [K02258]
  ctaDII (RIdsm_01728): Cytochrome c oxidase subunit 1-beta [K02274; EC 7.1.1.9]
  ctaC_1 (RIdsm_01875): Cytochrome c oxidase subunit 2 precursor [K02275; EC 7.1.1.9]
  ctaC_2 (RIdsm_03985): Cytochrome c oxidase subunit 2 precursor [K02275; EC 7.1.1.9]
  ctaE (RIdsm_03981): Cytochrome c oxidase subunit 3 [K02276; EC 7.1.1.9]
  ftsI (RIdsm_03272): Peptidoglycan synthase FtsI [K03587; EC 3.4.16.4]
  pbpG_2 (RIdsm_05147): Penicillin-binding protein 2D [K03814; EC 2.4.99.28]
  mrcA (RIdsm_03179): Penicillin-binding protein 1A [K05366; EC 2.4.99.28, 3.4.16.4]
  pbpF (RIdsm_05035): Penicillin-binding protein F [K05367; EC 2.4.99.28]
  spoVD (RIdsm_00594): Sporulation-specific penicillin-binding protein [K05515; EC 3.4.16.4]
  dacF (RIdsm_00174): D-alanyl-D-alanine carboxypeptidase DacF precursor [K07258; EC 3.4.16.4]
  dacC (RIdsm_01654): D-alanyl-D-alanine carboxypeptidase DacC precursor [K07258; EC 3.4.16.4]
  dacB (RIdsm_03765): D-alanyl-D-alanine carboxypeptidase DacB precursor [K07259; EC 3.4.16.4, 3.4.21.-]
  cycA_1 (RIdsm_00741): Cytochrome c2 precursor [K08738]
  RIdsm_01766: Cytochrome c2 [K08738]
  RIdsm_01805: Cytochrome c2 precursor [K08738]
  ctaD (RIdsm_01876): Cytochrome c oxidase subunit 1 [K15408; EC 7.1.1.9]

## Modules complete in this genome
  Valine/isoleucine biosynthesis, pyruvate => valine / 2-oxobutanoate => isoleucine (M00019)
  Serine biosynthesis, glycerate-3P => serine (M00020)
  Cysteine biosynthesis, serine => cysteine (M00021)
  Shikimate pathway, phosphoenolpyruvate + erythrose-4P => chorismate (M00022)
  Tryptophan biosynthesis, chorismate => tryptophan (M00023)
  C10-C20 isoprenoid biosynthesis, bacteria (M00364)
  Ornithine biosynthesis, glutamate => ornithine (M00028)
  Pyrimidine degradation, uracil => beta-alanine, thymine => 3-aminoisobutanoate (M00046)
  De novo purine biosynthesis, PRPP + glutamine => IMP (M00048)
  Adenine ribonucleotide biosynthesis, IMP => ADP,ATP (M00049)
  Guanine ribonucleotide biosynthesis, IMP => GDP,GTP (M00050)
  Pyrimidine ribonucleotide biosynthesis, UMP => UDP/UTP,CDP/CTP (M00052)
  Cytochrome c oxidase, cbb3-type (M00156)
  Polyamine biosynthesis, arginine => ornithine => putrescine (M00134)
  Ectoine biosynthesis, aspartate => ectoine (M00033)
  Leucine degradation, leucine => acetoacetate + acetyl-CoA (M00036)
  beta-Oxidation, acyl-CoA synthesis (M00086)
  C1-unit interconversion, prokaryotes (M00140)
  Histidine degradation, histidine => N-formiminoglutamate => glutamate (M00045)
  NADH:quinone oxidoreductase, prokaryotes (M00144)
  Succinate dehydrogenase, prokaryotes (M00149)
  Citrate cycle, first carbon oxidation, oxaloacetate => 2-oxoglutarate (M00010)
  Citrate cycle, second carbon oxidation, 2-oxoglutarate => oxaloacetate (M00011)
  Glycolysis, core module involving three-carbon compounds (M00002)
  Gluconeogenesis, oxaloacetate => fructose-6P (M00003)
  Pentose phosphate pathway (Pentose phosphate cycle) (M00004)
  PRPP biosynthesis, ribose-5P => PRPP (M00005)
  Pentose phosphate pathway, oxidative phase, glucose-6P => ribulose-5P (M00006)
  Glutathione biosynthesis, glutamate => glutathione (M00118)
  Pentose phosphate pathway, non-oxidative phase, fructose-6P => ribose-5P (M00007)
  Citrate cycle (TCA cycle, Krebs cycle) (M00009)
  Proline biosynthesis, glutamate => proline (M00015)
  Lysine biosynthesis, succinyl-DAP pathway, aspartate => lysine (M00016)
  Methionine biosynthesis, aspartate => homoserine => methionine (M00017)
  Coenzyme A biosynthesis, pantothenate => CoA (M00120)
  Ethylmalonyl pathway (M00373)
  Cobalamin biosynthesis, cobyrinate a,c-diamide => cobalamin (M00122)
  C5 isoprenoid biosynthesis, non-mevalonate pathway (M00096)
  Lycopene biosynthesis, geranylgeranyl-PP => lycopene (M00097)
  Propanoyl-CoA metabolism, propanoyl-CoA => succinyl-CoA (M00741)
  Cytochrome bc1 complex respiratory unit (M00151)
  Cytochrome c oxidase, prokaryotes (M00155)
  UDP-Glc biosynthesis, Glc => UDP-Glc (M00549)
  Betaine biosynthesis, choline => betaine (M00555)
  Glycine cleavage system (M00621)
  Sulfur oxidation, SOX system, thiosulfate => sulfate (M00595)
  Isoleucine biosynthesis, threonine => 2-oxobutanoate => isoleucine (M00570)
  F-type ATPase, prokaryotes and chloroplasts (M00157)
  Leucine biosynthesis, 2-oxoisovalerate => 2-oxoisocaproate (M00432)
  Fatty acid biosynthesis, initiation (M00082)
  Fatty acid biosynthesis, elongation (M00083)
  Pyruvate oxidation, pyruvate => acetyl-CoA (M00307)
  Phthalate degradation, phthalate => protocatechuate (M00623)
  beta-Oxidation (M00087)
  Phosphatidylcholine (PC) biosynthesis, PE => PC (M00091)
  Phosphatidylethanolamine (PE) biosynthesis, PA => PS => PE (M00093)
  CAM (Crassulacean acid metabolism), light (M00169)
  Arginine biosynthesis, ornithine => arginine (M00844)
  dTDP-L-Rha biosynthesis, Glc-1P => dTDP-L-Rha (M00793)
  Lipoic acid biosynthesis, plants and bacteria, octanoyl-ACP => dihydrolipoyl-E2/H (M00881)
  Molybdenum cofactor biosynthesis, GTP => molybdenum cofactor (M00880)
  Proline degradation, proline => glutamate (M00970)
  Guanine ribonucleotide degradation, GMP => Urate (M00959)
  UDP-GlcNAc biosynthesis, prokaryotes, Fru-6P => UDP-GlcNAc (M00909)
  Adenine ribonucleotide degradation, AMP => Urate (M00958)
  Thiamine salvage pathway, HMP/HET => TMP (M00899)
  UDP-MurNAc biosynthesis, Fru-6P => UDP-MurNAc (M00995)
  GDP-L-Fuc biosynthesis, GDP-Man => GDP-L-Fuc (M01016)
  PreQ1 biosynthesis, GTP => 7-Aminomethyl-7-deazaguanine (M00988)
  Spirilloxanthin biosynthesis, bacteria, lycopene => spirilloxanthin (M01039)
  UDP-GlcA/GalA biosynthesis, UDP-Glc => UDP-GlcA => UDP-GalA (M00999)
  UDP-Galf biosynthesis, UDP-Glc => UDP-Galf (M01004)
  GDP-Man biosynthesis, Fru-6P => GDP-Man (M01000)

## Related pathways
  Glycolysis / Gluconeogenesis; Citrate cycle (TCA cycle); Pentose phosphate pathway; Pentose and glucuronate interconversions; Fructose and mannose metabolism; Galactose metabolism; Ascorbate and aldarate metabolism; Fatty acid biosynthesis; Fatty acid degradation; Mycolic acid biosynthesis; Secondary bile acid biosynthesis; Ubiquinone and other terpenoid-quinone biosynthesis; Oxidative phosphorylation; Arginine biosynthesis; Purine metabolism; Pyrimidine metabolism; Alanine, aspartate and glutamate metabolism; Glycine, serine and threonine metabolism; Monobactam biosynthesis; Cysteine and methionine metabolism; Valine, leucine and isoleucine degradation; Valine, leucine and isoleucine biosynthesis; Lysine biosynthesis; Lysine degradation; Arginine and proline metabolism; Carbapenem biosynthesis; Histidine metabolism; Tyrosine metabolism; Phenylalanine metabolism; Chlorocyclohexane and chlorobenzene degradation; Benzoate degradation; Furfural degradation; Tryptophan metabolism; Phenylalanine, tyrosine and tryptophan biosynthesis; Novobiocin biosynthesis; Phenazine biosynthesis; beta-Alanine metabolism; Taurine and hypotaurine metabolism; Phosphonate and phosphinate metabolism; Selenocompound metabolism; Cyanoamino acid metabolism; D-Amino acid metabolism; Glutathione metabolism; Starch and sucrose metabolism; Amino sugar and nucleotide sugar metabolism; Streptomycin biosynthesis; Polyketide sugar unit biosynthesis; Acarbose and validamycin biosynthesis; Lipopolysaccharide biosynthesis; O-Antigen nucleotide sugar biosynthesis; Exopolysaccharide biosynthesis; Peptidoglycan biosynthesis; Teichoic acid biosynthesis; Glycerolipid metabolism; Inositol phosphate metabolism; Glycerophospholipid metabolism; Arabinogalactan biosynthesis - Mycobacterium; Pyruvate metabolism; Dioxin degradation; Xylene degradation; Polycyclic aromatic hydrocarbon degradation; Chloroalkane and chloroalkene degradation; Naphthalene degradation; Aminobenzoate degradation; Glyoxylate and dicarboxylate metabolism; Propanoate metabolism; Styrene degradation; Butanoate metabolism; C5-Branched dibasic acid metabolism; One carbon pool by folate; Methane metabolism; Carbon fixation by Calvin cycle; Other carbon fixation pathways; Thiamine metabolism; Riboflavin metabolism; Vitamin B6 metabolism; Nicotinate and nicotinamide metabolism; Pantothenate and CoA biosynthesis; Biotin metabolism; Lipoic acid metabolism; Folate biosynthesis; Atrazine degradation; Porphyrin metabolism; Terpenoid backbone biosynthesis; Limonene degradation; Carotenoid biosynthesis; Pinene, camphor and geraniol degradation; Nitrogen metabolism; Sulfur metabolism; Caprolactam degradation; Biosynthesis of various plant secondary metabolites
